Propanoate metabolism in Staphylococcus aureus M0173
Subsystem of AGORA2 Staphylococcus aureus M0173, a genome-scale metabolic model of Staphylococcus aureus M0173, version 2.01. It holds 5 reactions and 7 genes.

1. Acetoacetyl Coenzyme A:Acetate Coa-Transferase, EC 6.2.1.16
   Acetoacetate + ATP + Coenzyme A => Acetoacetyl-CoA + AMP + Diphosphate  (cytosol)
   Genes: (SWU_RS09215 or SWU_RS09485 or SWU_RS11130) and unknown gene

2. 2-Oxobutanoate formate lyase, EC 2.3.1.54
   2-Oxobutanoate + Coenzyme A => Formate + Propanoyl-CoA  (cytosol)
   Genes: SWU_RS09445

3. Phosphate acetyltransferase, EC 2.3.1.8
   hydrogenphosphate + Propanoyl-CoA => Coenzyme A + Propanoyl phosphate  (cytosol)
   Genes: SWU_RS11195

4. Propionate kinase, EC 2.7.2.1
   ADP + Propanoyl phosphate <=> ATP + Propionate  (cytosol)
   Genes: SWU_RS16445

5. Acetate Coenzyme A Ligase (ADP-Forming), EC 6.2.1.13
   ATP + Coenzyme A + Propionate => ADP + hydrogenphosphate + Propanoyl-CoA  (cytosol)
   Genes: SWU_RS16555 and unknown gene

Genes: SWU_RS09215, SWU_RS09485, SWU_RS11130, SWU_RS16555, SWU_RS09445, SWU_RS16445, SWU_RS11195